One subsystem of AGORA2 Escherichia coli KTE26, a genome-scale metabolic model of Escherichia coli KTE26, version 2.01: 7 reactions and 16 genes.

reaction | equation | compartment | EC | gene rule | PMID
GTP:alpha-D-glucose-1-phosphate guanylyltransferase | D-Glucose 1-phosphate + GTP + proton → GDP-glucose + Diphosphate | cytosol | - | WEK_RS06770 or WP_000030749.1 or WP_000011612.1 or WEK_RS17725 | -
CDP-3,6-dideoxy-D-glucose 2-epimerase | CDP-3,6-dideoxy-D-glucose ⇌ CDP-3,6-dideoxy-D-mannose | cytosol | - | WP_001306792.1 or WEK_RS02545 | -
ADP:glucose-1-phosphate adenylyltransferase | ADP + D-Glucose 1-phosphate + proton ⇌ ADP alpha-D-glucoside(2-) + hydrogenphosphate | cytosol | - | WP_001090392.1 | -
Glucose-1-Phosphate Thymidylyltransferase | dTTP + D-Glucose 1-phosphate + proton → dTDP-glucose(2-) + Diphosphate | cytosol | 2.7.7.24 | WEK_RS0124795 or WEK_RS02530 or WP_000676063.1 | -
DTDPglucose 4, 6-Dehydratase | dTDP-glucose(2-) → dTDP-4-dehydro-6-deoxy-alpha-D-glucose(2-) + Water | cytosol | 4.2.1.46 | WEK_RS02535 or WP_001226594.1 | -
ADP:D-ribose-5-phosphate adenylyltransferase | ADP + proton + alpha-D-Ribose 5-phosphate ⇌ ADPribose + hydrogenphosphate | cytosol | - | WP_000859527.1 or WEK_RS21530 | -
ATP:D-ribose-5-phosphate 1-phosphotransferase | ATP + alpha-D-Ribose 5-phosphate ⇌ ADP + proton + D-Ribose 1,5-bisphosphate | cytosol | - | WP_000068076.1 or WEK_RS15720 | -

Subsystem: Nucleotide sugar metabolism